# Phosphatidylcholine biosynthesis PC(15:1(11Z)/15:1(9Z)) (PW002853)

Organism: Saccharomyces cerevisiae S288C
Source: YMDB

## Reactions of these enzymes among the pathway's metabolites
1. PE(15:1(11Z)/15:1(9Z)) + S-Adenosylmethionine => PE-NMe(15:1(11Z)/15:1(9Z)) + Hydrogen Ion + S-Adenosylhomocysteine; enzyme: Phosphatidylethanolamine N-methyltransferase (PEM1)
2. PE-NMe(15:1(11Z)/15:1(9Z)) + S-Adenosyl-L-methionine => PE-NMe2(15:1(11Z)/15:1(9Z)) + S-Adenosylhomocysteine + hydron; enzyme: Methylene-fatty-acyl-phospholipid synthase (OPI3)
3. PE-NMe(15:1(11Z)/15:1(9Z)) + S-Adenosylmethionine => PE-NMe2(15:1(11Z)/15:1(9Z)) + S-Adenosylhomocysteine + Hydrogen Ion; enzyme: Methylene-fatty-acyl-phospholipid synthase (OPI3)

## Proteins
Phosphatidylethanolamine N-methyltransferase (PEM1, YGR157W, P05374); Methylene-fatty-acyl-phospholipid synthase (OPI3, YJR073C, P05375)

## Metabolites
S-Adenosylhomocysteine; S-Adenosylmethionine; S-Adenosyl-L-methionine; hydron; PA(16:0/16:1(9Z)); PC(15:1(11Z)/15:1(9Z))trimethyl(2-{[(2R)-3-[(11Z)-pentadec-11-enoyloxy]-2-[(9Z)-pentadec-9-enoyloxy]propyl phosphono]oxy}ethyl)azaniumC38H72NO8P; PE-NMe2(15:1(11Z)/15:1(9Z)); PE-NMe(15:1(11Z)/15:1(9Z)); PE(15:1(11Z)/15:1(9Z))